# Aminoacyl-tRNA biosynthesis - Prochlorococcus sp. MIT 0801
KEGG pathway prm00970
Organism: Prochlorococcus sp. MIT 0801 (Prokaryotes > Bacteria > Cyanobacteriota > Prochlorococcus)
Projected from a reference pathway through KEGG orthologs, so not all of it need apply to this organism.
Class: Genetic Information Processing > Translation

Reactions:
- L-Tyrosine => L-Tyrosyl-tRNA(Tyr). ATP + L-Tyrosine + tRNA(Tyr) <=> AMP + Diphosphate + L-Tyrosyl-tRNA(Tyr) (R02918, EC 6.1.1.1). Catalysed by tyrosyl-tRNA synthetase: EW15_1813.
- L-Alanine => L-Alanyl-tRNA. ATP + L-Alanine + tRNA(Ala) <=> AMP + Diphosphate + L-Alanyl-tRNA (R03038, EC 6.1.1.7). Catalysed by alanyl-tRNA synthetase: EW15_0061.
- L-Arginine => L-Arginyl-tRNA(Arg). ATP + L-Arginine + tRNA(Arg) <=> AMP + Diphosphate + L-Arginyl-tRNA(Arg) (R03646, EC 6.1.1.19). Catalysed by arginyl-tRNA synthetase: EW15_0276.
- L-Asparaginyl-tRNA(Asn) => L-Aspartyl-tRNA(Asn). L-Asparaginyl-tRNA(Asn) + L-Glutamate + Orthophosphate + ADP <=> L-Aspartyl-tRNA(Asn) + L-Glutamine + ATP + H2O (R04212, EC 6.3.5.6). Catalysed by aspartyl-tRNA(Asn)/glutamyl-tRNA(Gln) amidotransferase subunit A: EW15_0952; aspartyl-tRNA(Asn)/glutamyl-tRNA(Gln) amidotransferase subunit B: EW15_0065; aspartyl-tRNA(Asn)/glutamyl-tRNA(Gln) amidotransferase subunit C: EW15_0327.
- L-Cysteine => L-Cysteinyl-tRNA(Cys). ATP + L-Cysteine + tRNA(Cys) <=> AMP + Diphosphate + L-Cysteinyl-tRNA(Cys) (R03650, EC 6.1.1.16). Catalysed by cysteinyl-tRNA synthetase: EW15_1649.
- Glutaminyl-tRNA => L-Glutamyl-tRNA(Gln). Glutaminyl-tRNA + L-Glutamate + Orthophosphate + ADP <=> L-Glutamyl-tRNA(Gln) + L-Glutamine + ATP + H2O (R03905, EC 6.3.5.7). Catalysed by aspartyl-tRNA(Asn)/glutamyl-tRNA(Gln) amidotransferase subunit A: EW15_0952; aspartyl-tRNA(Asn)/glutamyl-tRNA(Gln) amidotransferase subunit B: EW15_0065; aspartyl-tRNA(Asn)/glutamyl-tRNA(Gln) amidotransferase subunit C: EW15_0327.
- Glycine => Glycyl-tRNA(Gly). ATP + Glycine + tRNA(Gly) <=> AMP + Diphosphate + Glycyl-tRNA(Gly) (R03654, EC 6.1.1.14). Catalysed by glycyl-tRNA synthetase alpha chain: EW15_1680; glycyl-tRNA synthetase beta chain: EW15_0844.
- L-Histidine => L-Histidyl-tRNA(His). ATP + L-Histidine + tRNA(His) <=> AMP + Diphosphate + L-Histidyl-tRNA(His) (R03655, EC 6.1.1.21). Catalysed by histidyl-tRNA synthetase: EW15_0725.
- L-Isoleucine => L-Isoleucyl-tRNA(Ile). ATP + L-Isoleucine + tRNA(Ile) <=> AMP + Diphosphate + L-Isoleucyl-tRNA(Ile) (R03656, EC 6.1.1.5). Catalysed by isoleucyl-tRNA synthetase: EW15_0332.
- L-Leucine => L-Leucyl-tRNA. ATP + L-Leucine + tRNA(Leu) <=> AMP + Diphosphate + L-Leucyl-tRNA (R03657, EC 6.1.1.4). Catalysed by leucyl-tRNA synthetase: EW15_1010.
- L-Lysine => L-Lysyl-tRNA. ATP + L-Lysine + tRNA(Lys) <=> AMP + Diphosphate + L-Lysyl-tRNA (R03658, EC 6.1.1.6). Catalysed by lysyl-tRNA synthetase, class II: EW15_2141.
- L-Methionine => L-Methionyl-tRNA. ATP + L-Methionine + tRNA(Met) <=> AMP + Diphosphate + L-Methionyl-tRNA (R03659, EC 6.1.1.10). Catalysed by methionyl-tRNA synthetase: EW15_1032.
- L-Methionyl-tRNA + 10-Formyltetrahydrofolate <=> Tetrahydrofolate + N-Formylmethionyl-tRNA (R03940, EC 2.1.2.9). Catalysed by methionyl-tRNA formyltransferase: EW15_1064.
- L-Phenylalanine => L-Phenylalanyl-tRNA(Phe). ATP + L-Phenylalanine + tRNA(Phe) <=> AMP + Diphosphate + L-Phenylalanyl-tRNA(Phe) (R03660, EC 6.1.1.20). Catalysed by phenylalanyl-tRNA synthetase alpha chain: EW15_1746; phenylalanyl-tRNA synthetase beta chain: EW15_1028.
- L-Proline => L-Prolyl-tRNA(Pro). ATP + L-Proline + tRNA(Pro) <=> AMP + Diphosphate + L-Prolyl-tRNA(Pro) (R03661, EC 6.1.1.15). Catalysed by prolyl-tRNA synthetase: EW15_0607.
- L-Serine => L-Seryl-tRNA(Ser). ATP + L-Serine + tRNA(Ser) <=> AMP + Diphosphate + L-Seryl-tRNA(Ser) (R03662, EC 6.1.1.11). Catalysed by seryl-tRNA synthetase: EW15_1718.
- L-Threonine => L-Threonyl-tRNA(Thr). ATP + L-Threonine + tRNA(Thr) <=> AMP + Diphosphate + L-Threonyl-tRNA(Thr) (R03663, EC 6.1.1.3). Catalysed by threonyl-tRNA synthetase: EW15_0694.
- L-Tryptophan => L-Tryptophanyl-tRNA(Trp). ATP + L-Tryptophan + tRNA(Trp) <=> AMP + Diphosphate + L-Tryptophanyl-tRNA(Trp) (R03664, EC 6.1.1.2). Catalysed by tryptophanyl-tRNA synthetase: EW15_0695.
- L-Valine => L-Valyl-tRNA(Val). ATP + L-Valine + tRNA(Val) <=> AMP + Diphosphate + L-Valyl-tRNA(Val) (R03665, EC 6.1.1.9). Catalysed by valyl-tRNA synthetase: EW15_2238.
- L-Aspartate => L-Aspartyl-tRNA(Asp). tRNA(Asp) + L-Aspartate + ATP <=> L-Aspartyl-tRNA(Asp) + Diphosphate + AMP (R05577, EC 6.1.1.12). Catalysed by aspartyl-tRNA synthetase: EW15_2247.
- L-Glutamate => L-Glutamyl-tRNA(Glu). tRNA(Glu) + L-Glutamate + ATP <=> L-Glutamyl-tRNA(Glu) + Diphosphate + AMP (R05578, EC 6.1.1.17). Catalysed by glutamyl-tRNA synthetase: EW15_0569.
- L-Serine => L-Seryl-tRNA(Sec). ATP + L-Serine + tRNA(Sec) <=> AMP + Diphosphate + L-Seryl-tRNA(Sec) (R08218, EC 6.1.1.11). Catalysed by seryl-tRNA synthetase: EW15_1718.

Other genes on the map:
- EW15_2297: tRNA-Ala [K14218]
- EW15_2318: tRNA-Ala [K14218]
- EW15_2291: tRNA-Arg [K14219]
- EW15_2317: tRNA-Arg [K14219]
- EW15_2326: tRNA-Arg [K14219]
- EW15_2328: tRNA-Arg [K14219]
- EW15_2289: tRNA-Asn [K14220]
- EW15_2304: tRNA-Asp [K14221]
- EW15_2327: tRNA-Cys [K14222]
- EW15_2325: tRNA-Gln [K14223]
- EW15_2315: tRNA-Glu [K14224]
- EW15_2312: tRNA-Gly [K14225]
- EW15_2321: tRNA-Gly [K14225]
- EW15_2329: tRNA-Gly [K14225]
- EW15_2320: tRNA-His [K14226]
- EW15_2296: tRNA-Ile [K14227]
- EW15_2288: tRNA-Leu [K14228]
- EW15_2290: tRNA-Leu [K14228]
- EW15_2306: tRNA-Leu [K14228]
- EW15_2319: tRNA-Leu [K14228]
- EW15_2314: tRNA-Lys [K14229]
- EW15_2292: pseudogene [K14230]
- EW15_2308: tRNA-Met [K14230]
- EW15_2311: tRNA-Met [K14230]
- EW15_2293: tRNA-Phe [K14231]
- EW15_2309: tRNA-Pro [K14232]
- EW15_2313: tRNA-Pro [K14232]
- EW15_2307: tRNA-Ser [K14233]
- EW15_2310: tRNA-Ser [K14233]
- EW15_2316: tRNA-Ser [K14233]
- EW15_2324: tRNA-Ser [K14233]
- EW15_2294: tRNA-Thr [K14234]
- EW15_2300: tRNA-Leu [K14234]
- EW15_2302: tRNA-Thr [K14234]
- EW15_2323: tRNA-Thr [K14234]
- EW15_2305: tRNA-Trp [K14235]
- EW15_2301: tRNA-Tyr [K14236]
- EW15_2303: tRNA-Tyr [K14236]
- EW15_2322: tRNA-Val [K14237]
- EW15_2330: tRNA-Val [K14237]
